One subsystem of pcLactis_Model (pcLactis), a genome-scale metabolic model of Lactococcus cremoris subsp. cremoris MG1363: 894 reactions and 2 genes (part 4 of 4).

676. R_Met_aminopeptidase_llmg_1948
   H2O + llmg_1948_for_M_excision → L-Methionine + llmg_1948  (cytosol)
   Genes: Methionine_Aminopeptidase_Enzyme_c

677. R_deformylase_llmg_1949
   H2O + llmg_1949_nascent → for + llmg_1949  (cytosol)
   Genes: Peptide_Deformylase_Enzyme_c

678. R_deformylase_llmg_1950
   H2O + llmg_1950_nascent → for + llmg_1950_for_M_excision  (cytosol)
   Genes: Peptide_Deformylase_Enzyme_c

679. R_Met_aminopeptidase_llmg_1950
   H2O + llmg_1950_for_M_excision → L-Methionine + llmg_1950  (cytosol)
   Genes: Methionine_Aminopeptidase_Enzyme_c

680. R_deformylase_llmg_1951
   H2O + llmg_1951_nascent → for + llmg_1951  (cytosol)
   Genes: Peptide_Deformylase_Enzyme_c

681. R_deformylase_llmg_1952
   H2O + llmg_1952_nascent → for + llmg_1952  (cytosol)
   Genes: Peptide_Deformylase_Enzyme_c

682. R_deformylase_llmg_1961
   H2O + llmg_1961_nascent → for + llmg_1961  (cytosol)
   Genes: Peptide_Deformylase_Enzyme_c

683. R_deformylase_llmg_1963
   H2O + llmg_1963_nascent → for + llmg_1963  (cytosol)
   Genes: Peptide_Deformylase_Enzyme_c

684. R_deformylase_llmg_1964
   H2O + llmg_1964_nascent → for + llmg_1964  (cytosol)
   Genes: Peptide_Deformylase_Enzyme_c

685. R_deformylase_llmg_1970
   H2O + llmg_1970_nascent → for + llmg_1970_for_M_excision  (cytosol)
   Genes: Peptide_Deformylase_Enzyme_c

686. R_Met_aminopeptidase_llmg_1970
   H2O + llmg_1970_for_M_excision → L-Methionine + llmg_1970  (cytosol)
   Genes: Methionine_Aminopeptidase_Enzyme_c

687. R_deformylase_llmg_1976
   H2O + llmg_1976_nascent → for + llmg_1976  (cytosol)
   Genes: Peptide_Deformylase_Enzyme_c

688. R_deformylase_llmg_1978
   H2O + llmg_1978_nascent → for + llmg_1978  (cytosol)
   Genes: Peptide_Deformylase_Enzyme_c

689. R_deformylase_llmg_1979
   H2O + llmg_1979_nascent → for + llmg_1979  (cytosol)
   Genes: Peptide_Deformylase_Enzyme_c

690. R_deformylase_llmg_1981
   H2O + llmg_1981_nascent → for + llmg_1981  (cytosol)
   Genes: Peptide_Deformylase_Enzyme_c

691. R_deformylase_llmg_1982
   H2O + llmg_1982_nascent → for + llmg_1982_for_M_excision  (cytosol)
   Genes: Peptide_Deformylase_Enzyme_c

692. R_Met_aminopeptidase_llmg_1982
   H2O + llmg_1982_for_M_excision → L-Methionine + llmg_1982  (cytosol)
   Genes: Methionine_Aminopeptidase_Enzyme_c

693. R_deformylase_llmg_1989
   H2O + llmg_1989_nascent → for + llmg_1989  (cytosol)
   Genes: Peptide_Deformylase_Enzyme_c

694. R_deformylase_llmg_1991
   H2O + llmg_1991_nascent → for + llmg_1991  (cytosol)
   Genes: Peptide_Deformylase_Enzyme_c

695. R_deformylase_llmg_1996
   H2O + llmg_1996_nascent → for + llmg_1996_for_M_excision  (cytosol)
   Genes: Peptide_Deformylase_Enzyme_c

696. R_Met_aminopeptidase_llmg_1996
   H2O + llmg_1996_for_M_excision → L-Methionine + llmg_1996  (cytosol)
   Genes: Methionine_Aminopeptidase_Enzyme_c

697. R_deformylase_llmg_1997
   H2O + llmg_1997_nascent → for + llmg_1997  (cytosol)
   Genes: Peptide_Deformylase_Enzyme_c

698. R_deformylase_llmg_2013
   H2O + llmg_2013_nascent → for + llmg_2013  (cytosol)
   Genes: Peptide_Deformylase_Enzyme_c

699. R_deformylase_llmg_2017
   H2O + llmg_2017_nascent → for + llmg_2017  (cytosol)
   Genes: Peptide_Deformylase_Enzyme_c

700. R_deformylase_llmg_2019
   H2O + llmg_2019_nascent → for + llmg_2019  (cytosol)
   Genes: Peptide_Deformylase_Enzyme_c

701. R_deformylase_llmg_2024
   H2O + llmg_2024_nascent → for + llmg_2024  (cytosol)
   Genes: Peptide_Deformylase_Enzyme_c

702. R_deformylase_llmg_2025
   H2O + llmg_2025_nascent → for + llmg_2025_for_M_excision  (cytosol)
   Genes: Peptide_Deformylase_Enzyme_c

703. R_Met_aminopeptidase_llmg_2025
   H2O + llmg_2025_for_M_excision → L-Methionine + llmg_2025  (cytosol)
   Genes: Methionine_Aminopeptidase_Enzyme_c

704. R_deformylase_llmg_2026
   H2O + llmg_2026_nascent → for + llmg_2026  (cytosol)
   Genes: Peptide_Deformylase_Enzyme_c

705. R_deformylase_llmg_2029
   H2O + llmg_2029_nascent → for + llmg_2029_for_M_excision  (cytosol)
   Genes: Peptide_Deformylase_Enzyme_c

706. R_Met_aminopeptidase_llmg_2029
   H2O + llmg_2029_for_M_excision → L-Methionine + llmg_2029  (cytosol)
   Genes: Methionine_Aminopeptidase_Enzyme_c

707. R_deformylase_llmg_2030
   H2O + llmg_2030_nascent → for + llmg_2030_for_M_excision  (cytosol)
   Genes: Peptide_Deformylase_Enzyme_c

708. R_Met_aminopeptidase_llmg_2030
   H2O + llmg_2030_for_M_excision → L-Methionine + llmg_2030  (cytosol)
   Genes: Methionine_Aminopeptidase_Enzyme_c

709. R_deformylase_llmg_2031
   H2O + llmg_2031_nascent → for + llmg_2031  (cytosol)
   Genes: Peptide_Deformylase_Enzyme_c

710. R_deformylase_llmg_2035
   H2O + llmg_2035_nascent → for + llmg_2035  (cytosol)
   Genes: Peptide_Deformylase_Enzyme_c

711. R_deformylase_llmg_2040
   H2O + llmg_2040_nascent → for + llmg_2040  (cytosol)
   Genes: Peptide_Deformylase_Enzyme_c

712. R_deformylase_llmg_2042
   H2O + llmg_2042_nascent → for + llmg_2042  (cytosol)
   Genes: Peptide_Deformylase_Enzyme_c

713. R_deformylase_llmg_2044
   H2O + llmg_2044_nascent → for + llmg_2044_for_M_excision  (cytosol)
   Genes: Peptide_Deformylase_Enzyme_c

714. R_Met_aminopeptidase_llmg_2044
   H2O + llmg_2044_for_M_excision → L-Methionine + llmg_2044  (cytosol)
   Genes: Methionine_Aminopeptidase_Enzyme_c

715. R_deformylase_llmg_2046
   H2O + llmg_2046_nascent → for + llmg_2046  (cytosol)
   Genes: Peptide_Deformylase_Enzyme_c

716. R_deformylase_llmg_2050
   H2O + llmg_2050_nascent → for + llmg_2050_for_M_excision  (cytosol)
   Genes: Peptide_Deformylase_Enzyme_c

717. R_Met_aminopeptidase_llmg_2050
   H2O + llmg_2050_for_M_excision → L-Methionine + llmg_2050  (cytosol)
   Genes: Methionine_Aminopeptidase_Enzyme_c

718. R_deformylase_llmg_2053
   H2O + llmg_2053_nascent → for + llmg_2053  (cytosol)
   Genes: Peptide_Deformylase_Enzyme_c

719. R_deformylase_llmg_2063
   H2O + llmg_2063_nascent → for + llmg_2063  (cytosol)
   Genes: Peptide_Deformylase_Enzyme_c

720. R_deformylase_llmg_2073
   H2O + llmg_2073_nascent → for + llmg_2073  (cytosol)
   Genes: Peptide_Deformylase_Enzyme_c

721. R_deformylase_llmg_2075
   H2O + llmg_2075_nascent → for + llmg_2075  (cytosol)
   Genes: Peptide_Deformylase_Enzyme_c

722. R_deformylase_llmg_2076
   H2O + llmg_2076_nascent → for + llmg_2076  (cytosol)
   Genes: Peptide_Deformylase_Enzyme_c

723. R_deformylase_llmg_2077
   H2O + llmg_2077_nascent → for + llmg_2077  (cytosol)
   Genes: Peptide_Deformylase_Enzyme_c

724. R_deformylase_llmg_2078
   H2O + llmg_2078_nascent → for + llmg_2078_for_M_excision  (cytosol)
   Genes: Peptide_Deformylase_Enzyme_c

725. R_Met_aminopeptidase_llmg_2078
   H2O + llmg_2078_for_M_excision → L-Methionine + llmg_2078  (cytosol)
   Genes: Methionine_Aminopeptidase_Enzyme_c

726. R_deformylase_llmg_2081
   H2O + llmg_2081_nascent → for + llmg_2081  (cytosol)
   Genes: Peptide_Deformylase_Enzyme_c

727. R_deformylase_llmg_2147
   H2O + llmg_2147_nascent → for + llmg_2147  (cytosol)
   Genes: Peptide_Deformylase_Enzyme_c

728. R_deformylase_llmg_2149
   H2O + llmg_2149_nascent → for + llmg_2149  (cytosol)
   Genes: Peptide_Deformylase_Enzyme_c

729. R_deformylase_llmg_2154
   H2O + llmg_2154_nascent → for + llmg_2154  (cytosol)
   Genes: Peptide_Deformylase_Enzyme_c

730. R_deformylase_llmg_2155
   H2O + llmg_2155_nascent → for + llmg_2155  (cytosol)
   Genes: Peptide_Deformylase_Enzyme_c

731. R_deformylase_llmg_2156
   H2O + llmg_2156_nascent → for + llmg_2156  (cytosol)
   Genes: Peptide_Deformylase_Enzyme_c

732. R_deformylase_llmg_2160
   H2O + llmg_2160_nascent → for + llmg_2160_for_M_excision  (cytosol)
   Genes: Peptide_Deformylase_Enzyme_c

733. R_Met_aminopeptidase_llmg_2160
   H2O + llmg_2160_for_M_excision → L-Methionine + llmg_2160  (cytosol)
   Genes: Methionine_Aminopeptidase_Enzyme_c

734. R_deformylase_llmg_2161
   H2O + llmg_2161_nascent → for + llmg_2161  (cytosol)
   Genes: Peptide_Deformylase_Enzyme_c

735. R_deformylase_llmg_2162
   H2O + llmg_2162_nascent → for + llmg_2162  (cytosol)
   Genes: Peptide_Deformylase_Enzyme_c

736. R_deformylase_llmg_2167
   H2O + llmg_2167_nascent → for + llmg_2167_for_M_excision  (cytosol)
   Genes: Peptide_Deformylase_Enzyme_c

737. R_Met_aminopeptidase_llmg_2167
   H2O + llmg_2167_for_M_excision → L-Methionine + llmg_2167  (cytosol)
   Genes: Methionine_Aminopeptidase_Enzyme_c

738. R_deformylase_llmg_2169
   H2O + llmg_2169_nascent → for + llmg_2169  (cytosol)
   Genes: Peptide_Deformylase_Enzyme_c

739. R_deformylase_llmg_2171
   H2O + llmg_2171_nascent → for + llmg_2171  (cytosol)
   Genes: Peptide_Deformylase_Enzyme_c

740. R_deformylase_llmg_2176
   H2O + llmg_2176_nascent → for + llmg_2176_for_M_excision  (cytosol)
   Genes: Peptide_Deformylase_Enzyme_c

741. R_Met_aminopeptidase_llmg_2176
   H2O + llmg_2176_for_M_excision → L-Methionine + llmg_2176  (cytosol)
   Genes: Methionine_Aminopeptidase_Enzyme_c

742. R_deformylase_llmg_2181
   H2O + llmg_2181_nascent → for + llmg_2181  (cytosol)
   Genes: Peptide_Deformylase_Enzyme_c

743. R_deformylase_llmg_2182
   H2O + llmg_2182_nascent → for + llmg_2182_for_M_excision  (cytosol)
   Genes: Peptide_Deformylase_Enzyme_c

744. R_Met_aminopeptidase_llmg_2182
   H2O + llmg_2182_for_M_excision → L-Methionine + llmg_2182  (cytosol)
   Genes: Methionine_Aminopeptidase_Enzyme_c

745. R_deformylase_llmg_2190
   H2O + llmg_2190_nascent → for + llmg_2190  (cytosol)
   Genes: Peptide_Deformylase_Enzyme_c

746. R_deformylase_llmg_2193
   H2O + llmg_2193_nascent → for + llmg_2193  (cytosol)
   Genes: Peptide_Deformylase_Enzyme_c

747. R_deformylase_llmg_2195
   H2O + llmg_2195_nascent → for + llmg_2195  (cytosol)
   Genes: Peptide_Deformylase_Enzyme_c

748. R_deformylase_llmg_2196
   H2O + llmg_2196_nascent → for + llmg_2196  (cytosol)
   Genes: Peptide_Deformylase_Enzyme_c

749. R_deformylase_llmg_2197
   H2O + llmg_2197_nascent → for + llmg_2197  (cytosol)
   Genes: Peptide_Deformylase_Enzyme_c

750. R_deformylase_llmg_2199
   H2O + llmg_2199_nascent → for + llmg_2199  (cytosol)
   Genes: Peptide_Deformylase_Enzyme_c

751. R_deformylase_llmg_2201
   H2O + llmg_2201_nascent → for + llmg_2201_for_M_excision  (cytosol)
   Genes: Peptide_Deformylase_Enzyme_c

752. R_Met_aminopeptidase_llmg_2201
   H2O + llmg_2201_for_M_excision → L-Methionine + llmg_2201  (cytosol)
   Genes: Methionine_Aminopeptidase_Enzyme_c

753. R_deformylase_llmg_2209
   H2O + llmg_2209_nascent → for + llmg_2209  (cytosol)
   Genes: Peptide_Deformylase_Enzyme_c

754. R_deformylase_llmg_2215
   H2O + llmg_2215_nascent → for + llmg_2215  (cytosol)
   Genes: Peptide_Deformylase_Enzyme_c

755. R_deformylase_llmg_2217
   H2O + llmg_2217_nascent → for + llmg_2217  (cytosol)
   Genes: Peptide_Deformylase_Enzyme_c

756. R_deformylase_llmg_2224
   H2O + llmg_2224_nascent → for + llmg_2224  (cytosol)
   Genes: Peptide_Deformylase_Enzyme_c

757. R_deformylase_llmg_2230
   H2O + llmg_2230_nascent → for + llmg_2230  (cytosol)
   Genes: Peptide_Deformylase_Enzyme_c

758. R_deformylase_llmg_2233
   H2O + llmg_2233_nascent → for + llmg_2233  (cytosol)
   Genes: Peptide_Deformylase_Enzyme_c

759. R_deformylase_llmg_2234
   H2O + llmg_2234_nascent → for + llmg_2234_for_M_excision  (cytosol)
   Genes: Peptide_Deformylase_Enzyme_c

760. R_Met_aminopeptidase_llmg_2234
   H2O + llmg_2234_for_M_excision → L-Methionine + llmg_2234  (cytosol)
   Genes: Methionine_Aminopeptidase_Enzyme_c

761. R_deformylase_llmg_2235
   H2O + llmg_2235_nascent → for + llmg_2235_for_M_excision  (cytosol)
   Genes: Peptide_Deformylase_Enzyme_c

762. R_Met_aminopeptidase_llmg_2235
   H2O + llmg_2235_for_M_excision → L-Methionine + llmg_2235  (cytosol)
   Genes: Methionine_Aminopeptidase_Enzyme_c

763. R_deformylase_llmg_2236
   H2O + llmg_2236_nascent → for + llmg_2236  (cytosol)
   Genes: Peptide_Deformylase_Enzyme_c

764. R_deformylase_llmg_2237
   H2O + llmg_2237_nascent → for + llmg_2237  (cytosol)
   Genes: Peptide_Deformylase_Enzyme_c

765. R_deformylase_llmg_2242
   H2O + llmg_2242_nascent → for + llmg_2242  (cytosol)
   Genes: Peptide_Deformylase_Enzyme_c

766. R_deformylase_llmg_2272
   H2O + llmg_2272_nascent → for + llmg_2272  (cytosol)
   Genes: Peptide_Deformylase_Enzyme_c

767. R_deformylase_llmg_2276
   H2O + llmg_2276_nascent → for + llmg_2276_for_M_excision  (cytosol)
   Genes: Peptide_Deformylase_Enzyme_c

768. R_Met_aminopeptidase_llmg_2276
   H2O + llmg_2276_for_M_excision → L-Methionine + llmg_2276  (cytosol)
   Genes: Methionine_Aminopeptidase_Enzyme_c

769. R_deformylase_llmg_2277
   H2O + llmg_2277_nascent → for + llmg_2277_for_M_excision  (cytosol)
   Genes: Peptide_Deformylase_Enzyme_c

770. R_Met_aminopeptidase_llmg_2277
   H2O + llmg_2277_for_M_excision → L-Methionine + llmg_2277  (cytosol)
   Genes: Methionine_Aminopeptidase_Enzyme_c

771. R_deformylase_llmg_2281
   H2O + llmg_2281_nascent → for + llmg_2281_for_M_excision  (cytosol)
   Genes: Peptide_Deformylase_Enzyme_c

772. R_Met_aminopeptidase_llmg_2281
   H2O + llmg_2281_for_M_excision → L-Methionine + llmg_2281  (cytosol)
   Genes: Methionine_Aminopeptidase_Enzyme_c

773. R_deformylase_llmg_2284
   H2O + llmg_2284_nascent → for + llmg_2284_for_M_excision  (cytosol)
   Genes: Peptide_Deformylase_Enzyme_c

774. R_Met_aminopeptidase_llmg_2284
   H2O + llmg_2284_for_M_excision → L-Methionine + llmg_2284  (cytosol)
   Genes: Methionine_Aminopeptidase_Enzyme_c

775. R_deformylase_llmg_2285
   H2O + llmg_2285_nascent → for + llmg_2285_for_M_excision  (cytosol)
   Genes: Peptide_Deformylase_Enzyme_c

776. R_Met_aminopeptidase_llmg_2285
   H2O + llmg_2285_for_M_excision → L-Methionine + llmg_2285  (cytosol)
   Genes: Methionine_Aminopeptidase_Enzyme_c

777. R_deformylase_llmg_2288
   H2O + llmg_2288_nascent → for + llmg_2288  (cytosol)
   Genes: Peptide_Deformylase_Enzyme_c

778. R_deformylase_llmg_2289
   H2O + llmg_2289_nascent → for + llmg_2289  (cytosol)
   Genes: Peptide_Deformylase_Enzyme_c

779. R_deformylase_llmg_2299
   H2O + llmg_2299_nascent → for + llmg_2299  (cytosol)
   Genes: Peptide_Deformylase_Enzyme_c

780. R_deformylase_llmg_2307
   H2O + llmg_2307_nascent → for + llmg_2307  (cytosol)
   Genes: Peptide_Deformylase_Enzyme_c

781. R_deformylase_llmg_2309
   H2O + llmg_2309_nascent → for + llmg_2309  (cytosol)
   Genes: Peptide_Deformylase_Enzyme_c

782. R_deformylase_llmg_2310
   H2O + llmg_2310_nascent → for + llmg_2310  (cytosol)
   Genes: Peptide_Deformylase_Enzyme_c

783. R_deformylase_llmg_2311
   H2O + llmg_2311_nascent → for + llmg_2311  (cytosol)
   Genes: Peptide_Deformylase_Enzyme_c

784. R_deformylase_llmg_2312
   H2O + llmg_2312_nascent → for + llmg_2312  (cytosol)
   Genes: Peptide_Deformylase_Enzyme_c

785. R_deformylase_llmg_2313
   H2O + llmg_2313_nascent → for + llmg_2313  (cytosol)
   Genes: Peptide_Deformylase_Enzyme_c

786. R_deformylase_llmg_2314
   H2O + llmg_2314_nascent → for + llmg_2314  (cytosol)
   Genes: Peptide_Deformylase_Enzyme_c

787. R_deformylase_llmg_2316
   H2O + llmg_2316_nascent → for + llmg_2316  (cytosol)
   Genes: Peptide_Deformylase_Enzyme_c

788. R_deformylase_llmg_2321
   H2O + llmg_2321_nascent → for + llmg_2321  (cytosol)
   Genes: Peptide_Deformylase_Enzyme_c

789. R_deformylase_llmg_2327
   H2O + llmg_2327_nascent → for + llmg_2327  (cytosol)
   Genes: Peptide_Deformylase_Enzyme_c

790. R_deformylase_llmg_2332
   H2O + llmg_2332_nascent → for + llmg_2332  (cytosol)
   Genes: Peptide_Deformylase_Enzyme_c

791. R_deformylase_llmg_2345
   H2O + llmg_2345_nascent → for + llmg_2345  (cytosol)
   Genes: Peptide_Deformylase_Enzyme_c

792. R_deformylase_llmg_2346
   H2O + llmg_2346_nascent → for + llmg_2346  (cytosol)
   Genes: Peptide_Deformylase_Enzyme_c

793. R_deformylase_llmg_2353
   H2O + llmg_2353_nascent → for + llmg_2353_for_M_excision  (cytosol)
   Genes: Peptide_Deformylase_Enzyme_c

794. R_Met_aminopeptidase_llmg_2353
   H2O + llmg_2353_for_M_excision → L-Methionine + llmg_2353  (cytosol)
   Genes: Methionine_Aminopeptidase_Enzyme_c

795. R_deformylase_llmg_2354
   H2O + llmg_2354_nascent → for + llmg_2354  (cytosol)
   Genes: Peptide_Deformylase_Enzyme_c

796. R_deformylase_llmg_2355
   H2O + llmg_2355_nascent → for + llmg_2355_for_M_excision  (cytosol)
   Genes: Peptide_Deformylase_Enzyme_c

797. R_Met_aminopeptidase_llmg_2355
   H2O + llmg_2355_for_M_excision → L-Methionine + llmg_2355  (cytosol)
   Genes: Methionine_Aminopeptidase_Enzyme_c

798. R_deformylase_llmg_2356
   H2O + llmg_2356_nascent → for + llmg_2356_for_M_excision  (cytosol)
   Genes: Peptide_Deformylase_Enzyme_c

799. R_Met_aminopeptidase_llmg_2356
   H2O + llmg_2356_for_M_excision → L-Methionine + llmg_2356  (cytosol)
   Genes: Methionine_Aminopeptidase_Enzyme_c

800. R_deformylase_llmg_2357
   H2O + llmg_2357_nascent → for + llmg_2357  (cytosol)
   Genes: Peptide_Deformylase_Enzyme_c

801. R_deformylase_llmg_2358
   H2O + llmg_2358_nascent → for + llmg_2358_for_M_excision  (cytosol)
   Genes: Peptide_Deformylase_Enzyme_c

802. R_Met_aminopeptidase_llmg_2358
   H2O + llmg_2358_for_M_excision → L-Methionine + llmg_2358  (cytosol)
   Genes: Methionine_Aminopeptidase_Enzyme_c

803. R_deformylase_llmg_2359
   H2O + llmg_2359_nascent → for + llmg_2359  (cytosol)
   Genes: Peptide_Deformylase_Enzyme_c

804. R_deformylase_llmg_2362
   H2O + llmg_2362_nascent → for + llmg_2362  (cytosol)
   Genes: Peptide_Deformylase_Enzyme_c

805. R_deformylase_llmg_2363
   H2O + llmg_2363_nascent → for + llmg_2363_for_M_excision  (cytosol)
   Genes: Peptide_Deformylase_Enzyme_c

806. R_Met_aminopeptidase_llmg_2363
   H2O + llmg_2363_for_M_excision → L-Methionine + llmg_2363  (cytosol)
   Genes: Methionine_Aminopeptidase_Enzyme_c

807. R_deformylase_llmg_2364
   H2O + llmg_2364_nascent → for + llmg_2364_for_M_excision  (cytosol)
   Genes: Peptide_Deformylase_Enzyme_c

808. R_Met_aminopeptidase_llmg_2364
   H2O + llmg_2364_for_M_excision → L-Methionine + llmg_2364  (cytosol)
   Genes: Methionine_Aminopeptidase_Enzyme_c

809. R_deformylase_llmg_2365
   H2O + llmg_2365_nascent → for + llmg_2365  (cytosol)
   Genes: Peptide_Deformylase_Enzyme_c

810. R_deformylase_llmg_2366
   H2O + llmg_2366_nascent → for + llmg_2366_for_M_excision  (cytosol)
   Genes: Peptide_Deformylase_Enzyme_c

811. R_Met_aminopeptidase_llmg_2366
   H2O + llmg_2366_for_M_excision → L-Methionine + llmg_2366  (cytosol)
   Genes: Methionine_Aminopeptidase_Enzyme_c

812. R_deformylase_llmg_2367
   H2O + llmg_2367_nascent → for + llmg_2367  (cytosol)
   Genes: Peptide_Deformylase_Enzyme_c

813. R_deformylase_llmg_2370
   H2O + llmg_2370_nascent → for + llmg_2370_for_M_excision  (cytosol)
   Genes: Peptide_Deformylase_Enzyme_c

814. R_Met_aminopeptidase_llmg_2370
   H2O + llmg_2370_for_M_excision → L-Methionine + llmg_2370  (cytosol)
   Genes: Methionine_Aminopeptidase_Enzyme_c

815. R_deformylase_llmg_2371
   H2O + llmg_2371_nascent → for + llmg_2371  (cytosol)
   Genes: Peptide_Deformylase_Enzyme_c

816. R_deformylase_llmg_2372
   H2O + llmg_2372_nascent → for + llmg_2372  (cytosol)
   Genes: Peptide_Deformylase_Enzyme_c

817. R_deformylase_llmg_2373
   H2O + llmg_2373_nascent → for + llmg_2373  (cytosol)
   Genes: Peptide_Deformylase_Enzyme_c

818. R_deformylase_llmg_2374
   H2O + llmg_2374_nascent → for + llmg_2374  (cytosol)
   Genes: Peptide_Deformylase_Enzyme_c

819. R_deformylase_llmg_2375
   H2O + llmg_2375_nascent → for + llmg_2375  (cytosol)
   Genes: Peptide_Deformylase_Enzyme_c

820. R_deformylase_llmg_2376
   H2O + llmg_2376_nascent → for + llmg_2376  (cytosol)
   Genes: Peptide_Deformylase_Enzyme_c

821. R_deformylase_llmg_2377
   H2O + llmg_2377_nascent → for + llmg_2377_for_M_excision  (cytosol)
   Genes: Peptide_Deformylase_Enzyme_c

822. R_Met_aminopeptidase_llmg_2377
   H2O + llmg_2377_for_M_excision → L-Methionine + llmg_2377  (cytosol)
   Genes: Methionine_Aminopeptidase_Enzyme_c

823. R_deformylase_llmg_2378
   H2O + llmg_2378_nascent → for + llmg_2378_for_M_excision  (cytosol)
   Genes: Peptide_Deformylase_Enzyme_c

824. R_Met_aminopeptidase_llmg_2378
   H2O + llmg_2378_for_M_excision → L-Methionine + llmg_2378  (cytosol)
   Genes: Methionine_Aminopeptidase_Enzyme_c

825. R_deformylase_llmg_2379
   H2O + llmg_2379_nascent → for + llmg_2379_for_M_excision  (cytosol)
   Genes: Peptide_Deformylase_Enzyme_c

826. R_Met_aminopeptidase_llmg_2379
   H2O + llmg_2379_for_M_excision → L-Methionine + llmg_2379  (cytosol)
   Genes: Methionine_Aminopeptidase_Enzyme_c

827. R_deformylase_llmg_2380
   H2O + llmg_2380_nascent → for + llmg_2380_for_M_excision  (cytosol)
   Genes: Peptide_Deformylase_Enzyme_c

828. R_Met_aminopeptidase_llmg_2380
   H2O + llmg_2380_for_M_excision → L-Methionine + llmg_2380  (cytosol)
   Genes: Methionine_Aminopeptidase_Enzyme_c

829. R_deformylase_llmg_2381
   H2O + llmg_2381_nascent → for + llmg_2381_for_M_excision  (cytosol)
   Genes: Peptide_Deformylase_Enzyme_c

830. R_Met_aminopeptidase_llmg_2381
   H2O + llmg_2381_for_M_excision → L-Methionine + llmg_2381  (cytosol)
   Genes: Methionine_Aminopeptidase_Enzyme_c

831. R_deformylase_llmg_2382
   H2O + llmg_2382_nascent → for + llmg_2382_for_M_excision  (cytosol)
   Genes: Peptide_Deformylase_Enzyme_c

832. R_Met_aminopeptidase_llmg_2382
   H2O + llmg_2382_for_M_excision → L-Methionine + llmg_2382  (cytosol)
   Genes: Methionine_Aminopeptidase_Enzyme_c

833. R_deformylase_llmg_2383
   H2O + llmg_2383_nascent → for + llmg_2383_for_M_excision  (cytosol)
   Genes: Peptide_Deformylase_Enzyme_c

834. R_Met_aminopeptidase_llmg_2383
   H2O + llmg_2383_for_M_excision → L-Methionine + llmg_2383  (cytosol)
   Genes: Methionine_Aminopeptidase_Enzyme_c

835. R_deformylase_llmg_2384
   H2O + llmg_2384_nascent → for + llmg_2384_for_M_excision  (cytosol)
   Genes: Peptide_Deformylase_Enzyme_c

836. R_Met_aminopeptidase_llmg_2384
   H2O + llmg_2384_for_M_excision → L-Methionine + llmg_2384  (cytosol)
   Genes: Methionine_Aminopeptidase_Enzyme_c

837. R_deformylase_llmg_2387
   H2O + llmg_2387_nascent → for + llmg_2387  (cytosol)
   Genes: Peptide_Deformylase_Enzyme_c

838. R_deformylase_llmg_2388
   H2O + llmg_2388_nascent → for + llmg_2388  (cytosol)
   Genes: Peptide_Deformylase_Enzyme_c

839. R_deformylase_llmg_2390
   H2O + llmg_2390_nascent → for + llmg_2390  (cytosol)
   Genes: Peptide_Deformylase_Enzyme_c

840. R_deformylase_llmg_2392
   H2O + llmg_2392_nascent → for + llmg_2392_for_M_excision  (cytosol)
   Genes: Peptide_Deformylase_Enzyme_c

841. R_Met_aminopeptidase_llmg_2392
   H2O + llmg_2392_for_M_excision → L-Methionine + llmg_2392  (cytosol)
   Genes: Methionine_Aminopeptidase_Enzyme_c

842. R_deformylase_llmg_2396
   H2O + llmg_2396_nascent → for + llmg_2396  (cytosol)
   Genes: Peptide_Deformylase_Enzyme_c

843. R_deformylase_llmg_2398
   H2O + llmg_2398_nascent → for + llmg_2398  (cytosol)
   Genes: Peptide_Deformylase_Enzyme_c

844. R_deformylase_llmg_2399
   H2O + llmg_2399_nascent → for + llmg_2399  (cytosol)
   Genes: Peptide_Deformylase_Enzyme_c

845. R_deformylase_llmg_2400
   H2O + llmg_2400_nascent → for + llmg_2400  (cytosol)
   Genes: Peptide_Deformylase_Enzyme_c

846. R_deformylase_llmg_2412
   H2O + llmg_2412_nascent → for + llmg_2412  (cytosol)
   Genes: Peptide_Deformylase_Enzyme_c

847. R_deformylase_llmg_2414
   H2O + llmg_2414_nascent → for + llmg_2414  (cytosol)
   Genes: Peptide_Deformylase_Enzyme_c

848. R_deformylase_llmg_2415
   H2O + llmg_2415_nascent → for + llmg_2415  (cytosol)
   Genes: Peptide_Deformylase_Enzyme_c

849. R_deformylase_llmg_2418
   H2O + llmg_2418_nascent → for + llmg_2418  (cytosol)
   Genes: Peptide_Deformylase_Enzyme_c

850. R_deformylase_llmg_2420
   H2O + llmg_2420_nascent → for + llmg_2420  (cytosol)
   Genes: Peptide_Deformylase_Enzyme_c

851. R_deformylase_llmg_2421
   H2O + llmg_2421_nascent → for + llmg_2421  (cytosol)
   Genes: Peptide_Deformylase_Enzyme_c

852. R_deformylase_llmg_2424
   H2O + llmg_2424_nascent → for + llmg_2424  (cytosol)
   Genes: Peptide_Deformylase_Enzyme_c

853. R_deformylase_llmg_2429
   H2O + llmg_2429_nascent → for + llmg_2429_for_M_excision  (cytosol)
   Genes: Peptide_Deformylase_Enzyme_c

854. R_Met_aminopeptidase_llmg_2429
   H2O + llmg_2429_for_M_excision → L-Methionine + llmg_2429  (cytosol)
   Genes: Methionine_Aminopeptidase_Enzyme_c

855. R_deformylase_llmg_2430
   H2O + llmg_2430_nascent → for + llmg_2430_for_M_excision  (cytosol)
   Genes: Peptide_Deformylase_Enzyme_c

856. R_Met_aminopeptidase_llmg_2430
   H2O + llmg_2430_for_M_excision → L-Methionine + llmg_2430  (cytosol)
   Genes: Methionine_Aminopeptidase_Enzyme_c

857. R_deformylase_llmg_2431
   H2O + llmg_2431_nascent → for + llmg_2431  (cytosol)
   Genes: Peptide_Deformylase_Enzyme_c

858. R_deformylase_llmg_2432
   H2O + llmg_2432_nascent → for + llmg_2432_for_M_excision  (cytosol)
   Genes: Peptide_Deformylase_Enzyme_c

859. R_Met_aminopeptidase_llmg_2432
   H2O + llmg_2432_for_M_excision → L-Methionine + llmg_2432  (cytosol)
   Genes: Methionine_Aminopeptidase_Enzyme_c

860. R_deformylase_llmg_2443
   H2O + llmg_2443_nascent → for + llmg_2443  (cytosol)
   Genes: Peptide_Deformylase_Enzyme_c

861. R_deformylase_llmg_2444
   H2O + llmg_2444_nascent → for + llmg_2444  (cytosol)
   Genes: Peptide_Deformylase_Enzyme_c

862. R_deformylase_llmg_2448
   H2O + llmg_2448_nascent → for + llmg_2448_for_M_excision  (cytosol)
   Genes: Peptide_Deformylase_Enzyme_c

863. R_Met_aminopeptidase_llmg_2448
   H2O + llmg_2448_for_M_excision → L-Methionine + llmg_2448  (cytosol)
   Genes: Methionine_Aminopeptidase_Enzyme_c

864. R_deformylase_llmg_2455
   H2O + llmg_2455_nascent → for + llmg_2455  (cytosol)
   Genes: Peptide_Deformylase_Enzyme_c

865. R_deformylase_llmg_2464
   H2O + llmg_2464_nascent → for + llmg_2464  (cytosol)
   Genes: Peptide_Deformylase_Enzyme_c

866. R_deformylase_llmg_2467
   H2O + llmg_2467_nascent → for + llmg_2467  (cytosol)
   Genes: Peptide_Deformylase_Enzyme_c

867. R_deformylase_llmg_2468
   H2O + llmg_2468_nascent → for + llmg_2468  (cytosol)
   Genes: Peptide_Deformylase_Enzyme_c

868. R_deformylase_llmg_2469
   H2O + llmg_2469_nascent → for + llmg_2469  (cytosol)
   Genes: Peptide_Deformylase_Enzyme_c

869. R_deformylase_llmg_2473
   H2O + llmg_2473_nascent → for + llmg_2473_for_M_excision  (cytosol)
   Genes: Peptide_Deformylase_Enzyme_c

870. R_Met_aminopeptidase_llmg_2473
   H2O + llmg_2473_for_M_excision → L-Methionine + llmg_2473  (cytosol)
   Genes: Methionine_Aminopeptidase_Enzyme_c

871. R_deformylase_llmg_2475
   H2O + llmg_2475_nascent → for + llmg_2475  (cytosol)
   Genes: Peptide_Deformylase_Enzyme_c

872. R_deformylase_llmg_2476
   H2O + llmg_2476_nascent → for + llmg_2476  (cytosol)
   Genes: Peptide_Deformylase_Enzyme_c

873. R_deformylase_llmg_2477
   H2O + llmg_2477_nascent → for + llmg_2477  (cytosol)
   Genes: Peptide_Deformylase_Enzyme_c

874. R_deformylase_llmg_2481
   H2O + llmg_2481_nascent → for + llmg_2481  (cytosol)
   Genes: Peptide_Deformylase_Enzyme_c

875. R_deformylase_llmg_2484
   H2O + llmg_2484_nascent → for + llmg_2484  (cytosol)
   Genes: Peptide_Deformylase_Enzyme_c

876. R_deformylase_llmg_2494
   H2O + llmg_2494_nascent → for + llmg_2494_for_M_excision  (cytosol)
   Genes: Peptide_Deformylase_Enzyme_c

877. R_Met_aminopeptidase_llmg_2494
   H2O + llmg_2494_for_M_excision → L-Methionine + llmg_2494  (cytosol)
   Genes: Methionine_Aminopeptidase_Enzyme_c

878. R_deformylase_llmg_2499
   H2O + llmg_2499_nascent → for + llmg_2499  (cytosol)
   Genes: Peptide_Deformylase_Enzyme_c

879. R_deformylase_llmg_2504
   H2O + llmg_2504_nascent → for + llmg_2504  (cytosol)
   Genes: Peptide_Deformylase_Enzyme_c

880. R_deformylase_llmg_2506
   H2O + llmg_2506_nascent → for + llmg_2506  (cytosol)
   Genes: Peptide_Deformylase_Enzyme_c

881. R_deformylase_llmg_2511
   H2O + llmg_2511_nascent → for + llmg_2511  (cytosol)
   Genes: Peptide_Deformylase_Enzyme_c

882. R_deformylase_llmg_2518
   H2O + llmg_2518_nascent → for + llmg_2518  (cytosol)
   Genes: Peptide_Deformylase_Enzyme_c

883. R_deformylase_llmg_2539
   H2O + llmg_2539_nascent → for + llmg_2539  (cytosol)
   Genes: Peptide_Deformylase_Enzyme_c

884. R_deformylase_llmg_2545
   H2O + llmg_2545_nascent → for + llmg_2545_for_M_excision  (cytosol)
   Genes: Peptide_Deformylase_Enzyme_c

885. R_Met_aminopeptidase_llmg_2545
   H2O + llmg_2545_for_M_excision → L-Methionine + llmg_2545  (cytosol)
   Genes: Methionine_Aminopeptidase_Enzyme_c

886. R_deformylase_llmg_2546
   H2O + llmg_2546_nascent → for + llmg_2546  (cytosol)
   Genes: Peptide_Deformylase_Enzyme_c

887. R_deformylase_llmg_2556
   H2O + llmg_2556_nascent → for + llmg_2556_for_M_excision  (cytosol)
   Genes: Peptide_Deformylase_Enzyme_c

888. R_Met_aminopeptidase_llmg_2556
   H2O + llmg_2556_for_M_excision → L-Methionine + llmg_2556  (cytosol)
   Genes: Methionine_Aminopeptidase_Enzyme_c

889. R_deformylase_llmg_2557
   H2O + llmg_2557_nascent → for + llmg_2557  (cytosol)
   Genes: Peptide_Deformylase_Enzyme_c

890. R_deformylase_llmg_2558
   H2O + llmg_2558_nascent → for + llmg_2558_for_M_excision  (cytosol)
   Genes: Peptide_Deformylase_Enzyme_c

891. R_Met_aminopeptidase_llmg_2558
   H2O + llmg_2558_for_M_excision → L-Methionine + llmg_2558  (cytosol)
   Genes: Methionine_Aminopeptidase_Enzyme_c

892. R_deformylase_llmg_2560
   H2O + llmg_2560_nascent → for + llmg_2560  (cytosol)
   Genes: Peptide_Deformylase_Enzyme_c

893. R_deformylase_llmg_2561
   H2O + llmg_2561_nascent → for + llmg_2561  (cytosol)
   Genes: Peptide_Deformylase_Enzyme_c

894. R_deformylase_unmodeled
   H2O + unmodeled_nascent → for + unmodeled  (cytosol)
   Genes: Peptide_Deformylase_Enzyme_c

Subsystem: Protein maturation